Pathway: Fatty acid metabolism - Chlamydia psittaci 08DC60
KEGG pathway cht01212
Organism: Chlamydia psittaci 08DC60 (Prokaryotes > Bacteria > Chlamydiota > Chlamydia)
Genes are placed on KEGG's reference pathway by orthology. The organism may not use every step.
Class: Pathway map

## Fatty acid biosynthesis, elongation (module M00083, complete in this genome)
Step 1: Acetyl-[acyl-carrier protein] + Malonyl-[acyl-carrier protein] => Acetoacetyl-[acp]. Acetyl-[acyl-carrier protein] + Malonyl-[acyl-carrier protein] <=> Acetoacetyl-[acp] + CO2 + Acyl-carrier protein (R04355, EC 2.3.1.179). Catalysed by 3-oxoacyl-[acyl-carrier-protein] synthase II: fabF (CPS0D_0915).
Step 2: Acetoacetyl-[acp] => (3R)-3-Hydroxybutanoyl-[acyl-carrier protein]. (3R)-3-Hydroxybutanoyl-[acyl-carrier protein] + NADP+ <=> Acetoacetyl-[acp] + NADPH + H+ (R04533, EC 1.1.1.100). Catalysed by 3-oxoacyl-[acyl-carrier protein] reductase: fabG (CPS0D_0533), CPS0D_0776.
Step 3: (3R)-3-Hydroxybutanoyl-[acyl-carrier protein] => But-2-enoyl-[acyl-carrier protein]. (3R)-3-Hydroxybutanoyl-[acyl-carrier protein] <=> But-2-enoyl-[acyl-carrier protein] + H2O (R04428, EC 4.2.1.59). Catalysed by 3-hydroxyacyl-[acyl-carrier-protein] dehydratase: fabZ (CPS0D_0101).
Step 4: But-2-enoyl-[acyl-carrier protein] => Butyryl-[acp]. Butyryl-[acp] + NAD+ <=> But-2-enoyl-[acyl-carrier protein] + NADH + H+ (R04429, EC 1.3.1.9). Catalysed by enoyl-[acyl-carrier protein] reductase I: CPS0D_0425. Alternatively: Butyryl-[acp] + NADP+ <=> But-2-enoyl-[acyl-carrier protein] + NADPH + H+ (R04430, EC 1.3.1.10). Catalysed by enoyl-[acyl-carrier protein] reductase I: CPS0D_0425.
Step 5: Butyryl-[acp] + Malonyl-[acyl-carrier protein] => 3-Oxohexanoyl-[acp]. Butyryl-[acp] + Malonyl-[acyl-carrier protein] <=> 3-Oxohexanoyl-[acp] + CO2 + Acyl-carrier protein (R04952, EC 2.3.1.179). Catalysed by 3-oxoacyl-[acyl-carrier-protein] synthase II: fabF.
Step 6: 3-Oxohexanoyl-[acp] => (3R)-3-Hydroxyhexanoyl-[acyl-carrier protein]. (3R)-3-Hydroxyhexanoyl-[acyl-carrier protein] + NADP+ <=> 3-Oxohexanoyl-[acp] + NADPH + H+ (R04953, EC 1.1.1.100). Catalysed by 3-oxoacyl-[acyl-carrier protein] reductase: fabG, CPS0D_0776.
Step 7: (3R)-3-Hydroxyhexanoyl-[acyl-carrier protein] => trans-Hex-2-enoyl-[acp]. (3R)-3-Hydroxyhexanoyl-[acyl-carrier protein] <=> trans-Hex-2-enoyl-[acp] + H2O (R04954, EC 4.2.1.59). Catalysed by 3-hydroxyacyl-[acyl-carrier-protein] dehydratase: fabZ.
Step 8: trans-Hex-2-enoyl-[acp] => Hexanoyl-[acp]. Hexanoyl-[acp] + NAD+ <=> trans-Hex-2-enoyl-[acp] + NADH + H+ (R04955, EC 1.3.1.9). Catalysed by enoyl-[acyl-carrier protein] reductase I: CPS0D_0425. Alternatively: Hexanoyl-[acp] + NADP+ <=> trans-Hex-2-enoyl-[acp] + NADPH + H+ (R04956, EC 1.3.1.10). Catalysed by enoyl-[acyl-carrier protein] reductase I: CPS0D_0425.
Step 9: Hexanoyl-[acp] + Malonyl-[acyl-carrier protein] => 3-Oxooctanoyl-[acp]. Hexanoyl-[acp] + Malonyl-[acyl-carrier protein] <=> 3-Oxooctanoyl-[acp] + CO2 + Acyl-carrier protein (R04957, EC 2.3.1.179). Catalysed by 3-oxoacyl-[acyl-carrier-protein] synthase II: fabF.
Step 10: 3-Oxooctanoyl-[acp] => (3R)-3-Hydroxyoctanoyl-[acyl-carrier protein]. (3R)-3-Hydroxyoctanoyl-[acyl-carrier protein] + NADP+ <=> 3-Oxooctanoyl-[acp] + NADPH + H+ (R04536, EC 1.1.1.100). Catalysed by 3-oxoacyl-[acyl-carrier protein] reductase: fabG, CPS0D_0776.
Step 11: (3R)-3-Hydroxyoctanoyl-[acyl-carrier protein] => trans-Oct-2-enoyl-[acp]. (3R)-3-Hydroxyoctanoyl-[acyl-carrier protein] <=> trans-Oct-2-enoyl-[acp] + H2O (R04537, EC 4.2.1.59). Catalysed by 3-hydroxyacyl-[acyl-carrier-protein] dehydratase: fabZ.
Step 12: trans-Oct-2-enoyl-[acp] => Octanoyl-[acp]. Octanoyl-[acp] + NAD+ <=> trans-Oct-2-enoyl-[acp] + NADH + H+ (R04958, EC 1.3.1.9). Catalysed by enoyl-[acyl-carrier protein] reductase I: CPS0D_0425. Alternatively: Octanoyl-[acp] + NADP+ <=> trans-Oct-2-enoyl-[acp] + NADPH + H+ (R04959, EC 1.3.1.10). Catalysed by enoyl-[acyl-carrier protein] reductase I: CPS0D_0425.
Step 13: Octanoyl-[acp] + Malonyl-[acyl-carrier protein] => 3-Oxodecanoyl-[acp]. Octanoyl-[acp] + Malonyl-[acyl-carrier protein] <=> 3-Oxodecanoyl-[acp] + CO2 + Acyl-carrier protein (R04960, EC 2.3.1.179). Catalysed by 3-oxoacyl-[acyl-carrier-protein] synthase II: fabF.
Step 14: 3-Oxodecanoyl-[acp] => (3R)-3-Hydroxydecanoyl-[acyl-carrier protein]. (3R)-3-Hydroxydecanoyl-[acyl-carrier protein] + NADP+ <=> 3-Oxodecanoyl-[acp] + NADPH (R04534, EC 1.1.1.100). Catalysed by 3-oxoacyl-[acyl-carrier protein] reductase: fabG, CPS0D_0776.
Step 15: (3R)-3-Hydroxydecanoyl-[acyl-carrier protein] => trans-Dec-2-enoyl-[acp]. (3R)-3-Hydroxydecanoyl-[acyl-carrier protein] <=> trans-Dec-2-enoyl-[acp] + H2O (R04535, EC 4.2.1.59). Catalysed by 3-hydroxyacyl-[acyl-carrier-protein] dehydratase: fabZ.
Step 16: trans-Dec-2-enoyl-[acp] => Decanoyl-[acp]. Decanoyl-[acp] + NAD+ <=> trans-Dec-2-enoyl-[acp] + NADH + H+ (R04961, EC 1.3.1.9). Catalysed by enoyl-[acyl-carrier protein] reductase I: CPS0D_0425. Alternatively: Decanoyl-[acp] + NADP+ <=> trans-Dec-2-enoyl-[acp] + NADPH + H+ (R04962, EC 1.3.1.10). Catalysed by enoyl-[acyl-carrier protein] reductase I: CPS0D_0425.
Step 17: Decanoyl-[acp] + Malonyl-[acyl-carrier protein] => 3-Oxododecanoyl-[acp]. Decanoyl-[acp] + Malonyl-[acyl-carrier protein] <=> 3-Oxododecanoyl-[acp] + CO2 + Acyl-carrier protein (R04963, EC 2.3.1.179). Catalysed by 3-oxoacyl-[acyl-carrier-protein] synthase II: fabF.
Step 18: 3-Oxododecanoyl-[acp] => (3R)-3-Hydroxydodecanoyl-[acyl-carrier protein]. (3R)-3-Hydroxydodecanoyl-[acyl-carrier protein] + NADP+ <=> 3-Oxododecanoyl-[acp] + NADPH + H+ (R04964, EC 1.1.1.100). Catalysed by 3-oxoacyl-[acyl-carrier protein] reductase: fabG, CPS0D_0776.
Step 19: (3R)-3-Hydroxydodecanoyl-[acyl-carrier protein] => trans-Dodec-2-enoyl-[acp]. (3R)-3-Hydroxydodecanoyl-[acyl-carrier protein] <=> trans-Dodec-2-enoyl-[acp] + H2O (R04965, EC 4.2.1.59). Catalysed by 3-hydroxyacyl-[acyl-carrier-protein] dehydratase: fabZ.
Step 20: trans-Dodec-2-enoyl-[acp] => Dodecanoyl-[acyl-carrier protein]. Dodecanoyl-[acyl-carrier protein] + NAD+ <=> trans-Dodec-2-enoyl-[acp] + NADH + H+ (R04724, EC 1.3.1.9). Catalysed by enoyl-[acyl-carrier protein] reductase I: CPS0D_0425. Alternatively: Dodecanoyl-[acyl-carrier protein] + NADP+ <=> trans-Dodec-2-enoyl-[acp] + NADPH + H+ (R04725, EC 1.3.1.10). Catalysed by enoyl-[acyl-carrier protein] reductase I: CPS0D_0425.
Step 21: Dodecanoyl-[acyl-carrier protein] + Malonyl-[acyl-carrier protein] => 3-Oxotetradecanoyl-[acp]. Dodecanoyl-[acyl-carrier protein] + Malonyl-[acyl-carrier protein] <=> 3-Oxotetradecanoyl-[acp] + CO2 + Acyl-carrier protein (R04726, EC 2.3.1.179). Catalysed by 3-oxoacyl-[acyl-carrier-protein] synthase II: fabF.
Step 22: 3-Oxotetradecanoyl-[acp] => (3R)-3-Hydroxytetradecanoyl-[acyl-carrier protein]. (3R)-3-Hydroxytetradecanoyl-[acyl-carrier protein] + NADP+ <=> 3-Oxotetradecanoyl-[acp] + NADPH + H+ (R04566, EC 1.1.1.100). Catalysed by 3-oxoacyl-[acyl-carrier protein] reductase: fabG, CPS0D_0776.
Step 23: (3R)-3-Hydroxytetradecanoyl-[acyl-carrier protein] => trans-Tetradec-2-enoyl-[acp]. (3R)-3-Hydroxytetradecanoyl-[acyl-carrier protein] <=> trans-Tetradec-2-enoyl-[acp] + H2O (R04568, EC 4.2.1.59). Catalysed by 3-hydroxyacyl-[acyl-carrier-protein] dehydratase: fabZ.
Step 24: trans-Tetradec-2-enoyl-[acp] => Tetradecanoyl-[acp]. Tetradecanoyl-[acp] + NAD+ <=> trans-Tetradec-2-enoyl-[acp] + NADH + H+ (R04966, EC 1.3.1.9). Catalysed by enoyl-[acyl-carrier protein] reductase I: CPS0D_0425. Alternatively: Tetradecanoyl-[acp] + NADP+ <=> trans-Tetradec-2-enoyl-[acp] + NADPH + H+ (R04967, EC 1.3.1.10). Catalysed by enoyl-[acyl-carrier protein] reductase I: CPS0D_0425.
Step 25: Tetradecanoyl-[acp] + Malonyl-[acyl-carrier protein] => 3-Oxohexadecanoyl-[acp]. Tetradecanoyl-[acp] + Malonyl-[acyl-carrier protein] <=> 3-Oxohexadecanoyl-[acp] + CO2 + Acyl-carrier protein (R04968, EC 2.3.1.179). Catalysed by 3-oxoacyl-[acyl-carrier-protein] synthase II: fabF.
Step 26: 3-Oxohexadecanoyl-[acp] => (3R)-3-Hydroxypalmitoyl-[acyl-carrier protein]. (3R)-3-Hydroxypalmitoyl-[acyl-carrier protein] + NADP+ <=> 3-Oxohexadecanoyl-[acp] + NADPH + H+ (R04543, EC 1.1.1.100). Catalysed by 3-oxoacyl-[acyl-carrier protein] reductase: fabG, CPS0D_0776.
Step 27: (3R)-3-Hydroxypalmitoyl-[acyl-carrier protein] => trans-Hexadec-2-enoyl-[acp]. (3R)-3-Hydroxypalmitoyl-[acyl-carrier protein] <=> trans-Hexadec-2-enoyl-[acp] + H2O (R04544, EC 4.2.1.59). Catalysed by 3-hydroxyacyl-[acyl-carrier-protein] dehydratase: fabZ.
Step 28: trans-Hexadec-2-enoyl-[acp] => Hexadecanoyl-[acp]. Hexadecanoyl-[acp] + NAD+ <=> trans-Hexadec-2-enoyl-[acp] + NADH + H+ (R04969, EC 1.3.1.9). Catalysed by enoyl-[acyl-carrier protein] reductase I: CPS0D_0425. Alternatively: Hexadecanoyl-[acp] + NADP+ <=> trans-Hexadec-2-enoyl-[acp] + NADPH + H+ (R04970, EC 1.3.1.10). Catalysed by enoyl-[acyl-carrier protein] reductase I: CPS0D_0425.

## Fatty acid biosynthesis, initiation (module M00082, complete in this genome)
Step 1: Acetyl-CoA => Malonyl-CoA. ATP + Acetyl-CoA + HCO3- <=> ADP + Orthophosphate + Malonyl-CoA (R00742, EC 6.4.1.2). Catalysed by acetyl-CoA carboxylase, biotin carboxylase subunit: accC (CPS0D_0605); acetyl-CoA carboxylase carboxyl transferase subunit alpha: accA (CPS0D_0417); acetyl-CoA carboxylase carboxyl transferase subunit beta: accD (CPS0D_0382); acetyl-CoA carboxylase biotin carboxyl carrier protein: accB (CPS0D_0604).
Step 2: Malonyl-CoA => Malonyl-[acyl-carrier protein]. Malonyl-CoA + Acyl-carrier protein <=> CoA + Malonyl-[acyl-carrier protein] (R01626, EC 2.3.1.39). Catalysed by [acyl-carrier-protein] S-malonyltransferase: fabD (CPS0D_0532).
Step 3: From the substrate of step 1: Acetyl-CoA => Acetyl-[acyl-carrier protein]. Reaction R01624. No gene is listed for this step.
Step 4: Acetyl-[acyl-carrier protein] + Malonyl-[acyl-carrier protein] => Acetoacetyl-[acp]. Reaction R04355 (fabF), as in step 1 of module M00083.
- Alternative to steps 3-4: Acetyl-CoA + Malonyl-[acyl-carrier protein] => Acetoacetyl-[acp]. Acetyl-CoA + Malonyl-[acyl-carrier protein] <=> Acetoacetyl-[acp] + CoA + CO2 (R10707, EC 2.3.1.180). Catalysed by 3-oxoacyl-[acyl-carrier-protein] synthase III: fabH (CPS0D_0531).

## Further reactions
- Hexadecanoyl-[acp] => 3-Oxostearoyl-[acp]. Hexadecanoyl-[acp] + Malonyl-[acyl-carrier protein] <=> 3-Oxostearoyl-[acp] + Acyl-carrier protein + CO2 (R07762, EC 2.3.1.179). Catalysed by 3-oxoacyl-[acyl-carrier-protein] synthase II: fabF.
- 3-Oxostearoyl-[acp] => (3R)-3-Hydroxyoctadecanoyl-[acyl-carrier protein]. 3-Oxostearoyl-[acp] + NADPH + H+ <=> (3R)-3-Hydroxyoctadecanoyl-[acyl-carrier protein] + NADP+ (R07763, EC 1.1.1.100). Catalysed by 3-oxoacyl-[acyl-carrier protein] reductase: fabG, CPS0D_0776.
- (3R)-3-Hydroxyoctadecanoyl-[acyl-carrier protein] => (2E)-Octadecenoyl-[acp]. (3R)-3-Hydroxyoctadecanoyl-[acyl-carrier protein] <=> (2E)-Octadecenoyl-[acp] + H2O (R07764, EC 2.3.1.-, 4.2.1.-). Catalysed by 3-hydroxyacyl-[acyl-carrier-protein] dehydratase: fabZ.
- (2E)-Octadecenoyl-[acp] => Octadecanoyl-[acyl-carrier protein]. (2E)-Octadecenoyl-[acp] + NADH + H+ <=> Octadecanoyl-[acyl-carrier protein] + NAD+ (R07765, EC 1.3.1.9). Catalysed by enoyl-[acyl-carrier protein] reductase I: CPS0D_0425.

## Modules complete in this genome
- Fatty acid biosynthesis, initiation (M00082)
- Fatty acid biosynthesis, elongation (M00083)
